One subsystem of Model Exported from COBRA Toolbox (emilpaulitz/PCM), a genome-scale metabolic model of an organism or community that the file does not name: 8 reactions and 4 genes.

- H+, proton + Prephenate → H2O, water + Phenylpyruvate + CO2, carbon dioxide in the chloroplast. prephenate hydro-lyase (decarboxylating; phenylpyruvate-forming) (EC 4.2.1.91), encoded by ATShahdara_1G16990.
- H2O, water + Phenylpyruvate + CO2, carbon dioxide → H+, proton + Prephenate in the chloroplast. prephenate hydro-lyase (decarboxylating; phenylpyruvate-forming) (reversible) (EC 4.2.1.91), encoded by ATShahdara_1G16990.
- H+, proton + Prephenate → H2O, water + Phenylpyruvate + CO2, carbon dioxide in the chloroplast. prephenate hydro-lyase (decarboxylating; phenylpyruvate-forming) (EC 4.2.1.91), encoded by ATShahdara_2G26460.
- H2O, water + Phenylpyruvate + CO2, carbon dioxide → H+, proton + Prephenate in the chloroplast. prephenate hydro-lyase (decarboxylating; phenylpyruvate-forming) (reversible) (EC 4.2.1.91), encoded by ATShahdara_2G26460.
- H+, proton + Prephenate → H2O, water + Phenylpyruvate + CO2, carbon dioxide in the chloroplast. prephenate hydro-lyase (decarboxylating; phenylpyruvate-forming) (EC 4.2.1.91), encoded by ATShahdara_3G16950.
- H2O, water + Phenylpyruvate + CO2, carbon dioxide → H+, proton + Prephenate in the chloroplast. prephenate hydro-lyase (decarboxylating; phenylpyruvate-forming) (reversible) (EC 4.2.1.91), encoded by ATShahdara_3G16950.
- H+, proton + Prephenate → H2O, water + Phenylpyruvate + CO2, carbon dioxide in the chloroplast. prephenate hydro-lyase (decarboxylating; phenylpyruvate-forming) (EC 4.2.1.91), encoded by ATShahdara_5G29370.
- H2O, water + Phenylpyruvate + CO2, carbon dioxide → H+, proton + Prephenate in the chloroplast. prephenate hydro-lyase (decarboxylating; phenylpyruvate-forming) (reversible) (EC 4.2.1.91), encoded by ATShahdara_5G29370.

Subsystem: MetaCyc:L-phenylalanine biosynthesis III (cytosolic, plants)